One subsystem of reduced_model_ZeLa_P2_Bio145 (LewisLabUCSD/iCHO3K), a genome-scale metabolic model of an organism or community that the file does not name: 358 reactions and 89 genes (part 2 of 2).

180. Mitochondrial Carrier (MC) TCDB:2.A.29.2.2
   succinate [cytosol] + sulfite [mitochondrion] ⇌ succinate [mitochondrion] + sulfite [cytosol]
   Genes: Slc25a10

181. Sulfite/malonoate carrier, mitochondrial
   sulfite [mitochondrion] + malonate; propanedioate [cytosol] ⇌ sulfite [cytosol] + malonate; propanedioate [mitochondrion]
   Genes: Slc25a10

182. Pi/malonoate carrier, mitochondrial
   phosphate [mitochondrion] + malonate; propanedioate [cytosol] ⇌ phosphate [cytosol] + malonate; propanedioate [mitochondrion]
   Genes: Slc25a10

183. Sulfate/malonoate carrier, mitochondrial
   sulfate [mitochondrion] + malonate; propanedioate [cytosol] ⇌ sulfate [cytosol] + malonate; propanedioate [mitochondrion]
   Genes: Slc25a10

184. Mitochondrial Carrier (MC) TCDB:2.A.29.7.2
   H+ [cytosol] + succinate [mitochondrion] + citrate [cytosol] → H+ [mitochondrion] + succinate [cytosol] + citrate [mitochondrion]
   Genes: Slc25a1

185. Mitochondrial Carrier (MC) TCDB:2.A.29.7.2
   H+ [cytosol] + isocitrate [cytosol] + (s)-malate(2-) [mitochondrion] → H+ [mitochondrion] + isocitrate [mitochondrion] + (s)-malate(2-) [cytosol]
   Genes: Slc25a1

186. Mitochondrial Carrier (MC) TCDB:2.A.29.7.2
   H+ [cytosol] + isocitrate [cytosol] + oxalate [mitochondrion] → H+ [mitochondrion] + isocitrate [mitochondrion] + oxalate [cytosol]
   Genes: Slc25a1

187. Mitochondrial Carrier (MC) TCDB:2.A.29.2.7
   phosphate [mitochondrion] + oxalate [cytosol] ⇌ phosphate [cytosol] + oxalate [mitochondrion]
   Genes: Slc25a10

188. Mitochondrial Carrier (MC) TCDB:2.A.29.7.2
   H+ [cytosol] + citrate [cytosol] + oxalate [mitochondrion] → H+ [mitochondrion] + citrate [mitochondrion] + oxalate [cytosol]
   Genes: Slc25a1

189. Mitochondrial Carrier (MC) TCDB:2.A.29.7.2
   H+ [cytosol] + oxalate [mitochondrion] + cis-aconitate(3-); (1z)-prop-1-ene-1,2,3-tricarboxylat [cytosol] → H+ [mitochondrion] + oxalate [cytosol] + cis-aconitate(3-); (1z)-prop-1-ene-1,2,3-tricarboxylat [mitochondrion]
   Genes: Slc25a1

190. Mitochondrial Carrier (MC) TCDB:2.A.29.7.2
   H+ [cytosol] + (s)-malate(2-) [mitochondrion] + cis-aconitate(3-); (1z)-prop-1-ene-1,2,3-tricarboxylat [cytosol] → H+ [mitochondrion] + (s)-malate(2-) [cytosol] + cis-aconitate(3-); (1z)-prop-1-ene-1,2,3-tricarboxylat [mitochondrion]
   Genes: Slc25a1

191. L-glutamine transport via electroneutral transporter
   l-glutamine [cytosol] → l-glutamine [mitochondrion]

192. Glycine betaine transport via diffusion (mitochondria to cytosol)
   glycine betaine [mitochondrion] ⇌ glycine betaine [cytosol]

193. Transport of Glycolate, Mitochondrial
   glycolate c2h3o3 [mitochondrion] ⇌ glycolate c2h3o3 [cytosol]

194. glycerol transport
   glycerol [cytosol] ⇌ glycerol [mitochondrion]

195. guanosine facilated transport in mitochondria
   guanosine [cytosol] ⇌ guanosine [mitochondrion]
   Genes: LOC100754792

196. GTP diffusion in mitochondrion
   gtp c10h12n5o14p3 [cytosol] ⇌ gtp c10h12n5o14p3 [mitochondrion]
   Genes: Slc25a36

197. H2O transport, mitochondrial
   h2o [cytosol] ⇌ h2o [mitochondrion]
   Genes: Aqp8 or Aqp9

198. Hydrogen sulfide diffusion between the cytosol and mitochondria
   hydrosulfide [cytosol] → hydrosulfide [mitochondrion]

199. Transport of 7, 10, 13-Hexadecatrienoic Acid into Cytosol
   H+ [cytosol] + (z,z,z)-7,10,13-hexadecatrienoic acid [mitochondrion] → H+ [mitochondrion] + (z,z,z)-7,10,13-hexadecatrienoic acid [cytosol]
   Genes: Ucp1

200. 7Alpha-Hydroxycholest-4-En-3-One 12Alpha-Hydroxylase
   (25r)-3alpha,7alpha,12alpha-trihydroxy-5beta-cholestan-26-oyl coenzyme a [cytosol] ⇌ (25r)-3alpha,7alpha,12alpha-trihydroxy-5beta-cholestan-26-oyl coenzyme a [mitochondrion]
   Genes: LOC100770995

201. Cholate Coenzyme A Ligase
   cholate c [mitochondrion] → cholate c [cytosol]
   Genes: Slc27a5 or Slc27a2

202. Propanoyl Coenzyme A C-Acyltransferase
   3alpha,7alpha-dihydroxy-5beta-cholestanate [cytosol] ⇌ 3alpha,7alpha-dihydroxy-5beta-cholestanate [mitochondrion]
   Genes: LOC100754813 or Hadhb or Myo5b or Acaa2

203. HMR 4756
   protoporphyrin [cytosol] ⇌ protoporphyrin [mitochondrion]
   Genes: Abcb6

204. HMR_5420
   iron (fe2+) [cytosol] → iron (fe2+) [mitochondrion]
   Genes: Slc25a37 or Slc25a28

205. HMR 7757
   H+ [cytosol] + succinyl coenzyme a [cytosol] ⇌ H+ [mitochondrion] + succinyl-coa [mitochondrion]
   Genes: Dbi

206. HMR 7758
   H+ [cytosol] + choloyl-coa(4-) [cytosol] ⇌ H+ [mitochondrion] + choloyl-coa(4-) [mitochondrion]
   Genes: Dbi

207. Transport of Trans-Delta-2-Heptadecanoic Acid, Mitochondrial
   H+ [cytosol] + trans-delta-2-heptadecanoic acid [mitochondrion] → H+ [mitochondrion] + trans-delta-2-heptadecanoic acid [cytosol]
   Genes: Ucp1

208. Uncoupling protein
   H+ [mitochondrial intermembrane space] → H+ [mitochondrion]
   Genes: Slc25a14 or Ucp3 or Ucp3 or LOC100758980 or Slc25a14 or Ucp1 or Slc25a27

209. Indole 3 acetate mitochondrial transport via diffusion
   indole 3 acetate c10h8no2 [cytosol] ⇌ indole 3 acetate c10h8no2 [mitochondrion]

210. inosine facilated transport in mitochondria
   inosine [cytosol] ⇌ inosine [mitochondrion]
   Genes: LOC100754792

211. ITP diffusion in mitochondrion
   itp c10h11n4o14p3 [cytosol] ⇌ itp(3-) [mitochondrion]
   Genes: Slc25a36

212. L-lactate transport, mitochondrial
   H+ [cytosol] + (s)-lactate [cytosol] ⇌ H+ [mitochondrion] + (s)-lactate [mitochondrion]
   Genes: Slc16a1

213. transport of NAD into mitochondria
   NAD+ [cytosol] ⇌ NAD+ [mitochondrion]
   Genes: LOC100754521

214. sodium proton antiporter (H:NA is 1:1)
   H+ [mitochondrion] + sodium [cytosol] ⇌ H+ [cytosol] + sodium (1+) [mitochondrion]
   Genes: Slc9b2

215. calcium / sodium antiporter (1:3), mitochondrial
   3 sodium [cytosol] + calcium(2+) [mitochondrion] ⇌ calcium [cytosol] + 3 sodium (1+) [mitochondrion]
   Genes: Slc8a3 or Slc8a1 or Slc8a2

216. ADP, calcium cotransport
   adp c10h12n5o10p2 [cytosol] + calcium [cytosol] → adp c10h12n5o10p2 [mitochondrion] + calcium(2+) [mitochondrion]
   Genes: Slc25a23 or Slc25a25

217. AMP, calcium cotransport
   amp c10h12n5o7p [cytosol] + calcium [cytosol] → amp c10h12n5o7p [mitochondrion] + calcium(2+) [mitochondrion]
   Genes: Slc25a23 or Slc25a24 or Slc25a25

218. ATP, calcium cotransport
   atp c10h12n5o13p3 [cytosol] + calcium [cytosol] → atp c10h12n5o13p3 [mitochondrion] + calcium(2+) [mitochondrion]
   Genes: Slc25a23 or Slc25a25

219. Calcium uptake, mitochondrial
   calcium [cytosol] → calcium(2+) [mitochondrion]
   Genes: (Vdac3 or Vdac1 or Vdac2) and Mcub and Mcu and Micu1 and Micu2

220. Pi, calcium cotransport
   phosphate [cytosol] + calcium [cytosol] → phosphate [mitochondrion] + calcium(2+) [mitochondrion]

221. Transport of 2-hydroxyglutarate, Mitochondrial
   sodium [cytosol] + 2-hydroxyglutarate [cytosol] ⇌ sodium (1+) [mitochondrion] + 2-hydroxyglutarate [mitochondrion]

222. phosphatidylcholine flippase
   atp c10h12n5o13p3 [cytosol] + h2o [cytosol] + phosphatidylcholine [mitochondrion] → H+ [cytosol] + phosphate [cytosol] + adp c10h12n5o10p2 [cytosol] + phosphatidylcholine [cytosol]
   Genes: (Atp8a1 or Atp8a2 or Atp8b1 or Atp8b2 or Atp8b3 or Atp8b4 or Atp9b or Atp10a or Atp10b or Atp11a or Atp11b or Atp11c) and (Tmem30a or Tmem30b)

223. phosphatidylethanolamine flippase
   atp c10h12n5o13p3 [cytosol] + h2o [cytosol] + phosphatidylethanolamine [cytosol] → H+ [cytosol] + phosphate [cytosol] + adp c10h12n5o10p2 [cytosol] + phosphatidylethanolamine [mitochondrion]
   Genes: (Atp8a2 and Tmem30a) or (Atp8b1 and Tmem30a) or (Atp8a1 and Tmem30a) or (Atp8b1 and Tmem30b) or (Atp8a1 and Tmem30b)

224. Heme transport to cytosol via ABC system
   atp c10h12n5o13p3 [cytosol] + h2o [cytosol] + protoheme c34h30fen4o4 [mitochondrion] → H+ [cytosol] + phosphate [cytosol] + adp c10h12n5o10p2 [cytosol] + protoheme c34h30fen4o4 [cytosol]
   Genes: Abcb7

225. Transport of Phenylpyruvate via Proton Symport, Mitochondrial
   H+ [mitochondrion] + phenylpyruvate [mitochondrion] ⇌ H+ [cytosol] + phenylpyruvate [cytosol]
   Genes: Mpc1 or Mpc2

226. phosphate transporter, mitochondrial
   H+ [cytosol] + phosphate [cytosol] ⇌ H+ [mitochondrion] + phosphate [mitochondrion]
   Genes: Slc25a3

227. Postulated transport reaction
   9-octadecenoyl-coa; cis-9-octadecenoyl-coa [cytosol] ⇌ 9-octadecenoyl-coa; cis-9-octadecenoyl-coa [mitochondrion]

228. pregnenolone intracellular transport
   pregnenolone [cytosol] ⇌ pregnenolone [mitochondrion]

229. L-proline transport, mitochondrial
   l-proline [cytosol] ⇌ l-proline [mitochondrion]

230. Facilitated diffusion
   l-glutamate(1-) [mitochondrion] + l-proline [cytosol] ⇌ l-glutamate(1-) [cytosol] + l-proline [mitochondrion]

231. aspartate-glutamate mitochondrial shuttle
   H+ [cytosol] + l-aspartate(1-) [mitochondrion] + l-glutamate(1-) [cytosol] ⇌ l-aspartate(1-) [cytosol] + H+ [mitochondrion] + l-glutamate(1-) [mitochondrion]
   Genes: Slc25a12 or Slc25a13

232. cysteinesulfinate-aspartate mitochondrial shuttle
   l-aspartate(1-) [cytosol] + 3-sulfino-l-alanine [mitochondrion] ⇌ l-aspartate(1-) [mitochondrion] + 3-sulfino-l-alanine [cytosol]
   Genes: Slc25a13 or Slc25a12

233. L-glutamate reversible transport via proton symport, mitochondrial
   H+ [cytosol] + l-glutamate(1-) [cytosol] ⇌ H+ [mitochondrion] + l-glutamate(1-) [mitochondrion]
   Genes: Slc25a18 or Slc25a22

234. HMR 3864
   H+ [cytosol] + l-glutamate(1-) [cytosol] + 3-sulfino-l-alanine [mitochondrion] → H+ [mitochondrion] + l-glutamate(1-) [mitochondrion] + 3-sulfino-l-alanine [cytosol]
   Genes: Slc25a13 or Slc25a12

235. phosphatidylserine flippase
   atp c10h12n5o13p3 [cytosol] + h2o [cytosol] + phosphatidylserine [cytosol] → H+ [cytosol] + phosphate [cytosol] + adp c10h12n5o10p2 [cytosol] + phosphatidylserine [mitochondrion]
   Genes: Atp8a2 or Atp10a or Atp8a1

236. Sarcosine transport (mitochondrial)
   sarcosine c3h7no2 [cytosol] ⇌ sarcosine c3h7no2 [mitochondrion]

237. SameRxns016
   octadecenoate (n-c18:1); cis-9-octadecenoate [mitochondrion] ⇌ octadecenoate (n-c18:1) [extracellular space]

238. SameRxns017
   behenate, docosanoate [mitochondrion] ⇌ behenate, docosanoate [extracellular space]

239. SameRxns023
   hexacosanoyl-coa (n-c26:0coa) [mitochondrion] ⇌ hexacosanoyl coa n c260coa c47h82n7o17p3s [cytosol]

240. SameRxns024
   lignocerate; tetracosanoic acid [mitochondrion] ⇌ lignoceric acid [cytosol]

241. SameRxns026
   nervonyl coa; (z)-tetracos-15-enoyl coa [mitochondrion] ⇌ nervonyl coenzyme a [cytosol]

242. SameRxns029
   tetracosapentaenoyl coenzyme a, n-3 [mitochondrion] ⇌ tetracosapentaenoyl coenzyme a, n-3 [cytosol]

243. SameRxns032
   octadecanoate (n-c18:0) [mitochondrion] ⇌ octadecanoate (n-c18:0) [extracellular space]

244. SameRxns033
   arachidate [mitochondrion] ⇌ arachidic acid [extracellular space]

245. SameRxns088
   nmn c11h14n2o8p [mitochondrion] ⇌ nmn c11h14n2o8p [cytosol]

246. SameRxns090
   nicotinate d-ribonucleotide [mitochondrion] ⇌ nicotinate d-ribonucleotide [cytosol]

247. SameRxns091
   deamino-nad+ [mitochondrion] ⇌ deamino-nad+ [cytosol]

248. SameRxns100
   didp; 2'-deoxyinosine-5'-diphosphate(3-) [mitochondrion] ⇌ didp; 2'-deoxyinosine-5'-diphosphate(3-) [cytosol]

249. SameRxns101
   ditp(4-) [mitochondrion] ⇌ ditp(4-) [cytosol]

250. SameRxns102
   idp(3-) [mitochondrion] ⇌ idp c10h11n4o11p2 [cytosol]

251. SameRxns105
   IMP [mitochondrion] ⇌ imp c10h11n4o8p [extracellular space]

252. Thiocyanate transport via diffusion (mitochondrial)
   thiocyanate [mitochondrion] → thiocyanate [cytosol]

253. Transport of 7Z, 10Z-Hexadecadienoic Acid into Cytosol
   H+ [cytosol] + 7z,10z-hexadecadienoic acid [mitochondrion] → H+ [mitochondrion] + 7z,10z-hexadecadienoic acid [cytosol]
   Genes: Ucp1

254. Thiamine monophosphate transport, mitochondrial
   h2o [mitochondrion] + thiamin monophosphate [cytosol] ⇌ h2o [cytosol] + thiamin monophosphate [mitochondrion]

255. Thiamine diphosphate transport in via anion antiport, mitochondria
   2 h2o [mitochondrion] + thiamine diphosphate [cytosol] → 2 h2o [cytosol] + thiamine diphosphate [mitochondrion]
   Genes: Slc25a19

256. thymd transport
   thymidine c10h14n2o5 [cytosol] ⇌ thymidine c10h14n2o5 [mitochondrion]
   Genes: LOC100754792

257. Uridine facilitated transport in mitochondria
   uridine [cytosol] ⇌ uridine [mitochondrion]
   Genes: LOC100754792

258. UTP diffusion in mitochondrion
   Uridine 5'-triphosphate [cytosol] ⇌ Uridine 5'-triphosphate [mitochondrion]
   Genes: Slc25a36

259. transport of ubiquinol into cytosol
   ubiquinol-10 [mitochondrion] ⇌ ubiquinol-10 [cytosol]

260. transport of ubiquinone into mitochondria
   ubiquinone-10 [cytosol] ⇌ ubiquinone-10 [mitochondrion]

261. GTP/GDP transport, mitochondrial
   gtp c10h12n5o14p3 [cytosol] + gdp c10h12n5o11p2 [mitochondrion] ⇌ gdp c10h12n5o11p2 [cytosol] + gtp c10h12n5o14p3 [mitochondrion]

262. Postulated transport reaction
   3-phospho-d-glycerate [mitochondrion] → 3-phospho-d-glycerate [cytosol]

263. Folate facilitated diffusion, mitochondrial
   folate [cytosol] → folate [mitochondrion]
   Genes: Slc25a32

264. Facilitated diffusion
   pantetheine [mitochondrion] ⇌ pantetheine [cytosol]

265. Tyrosine Vesicular transport
   l-tyrosine [cytosol] → l-tyrosine [mitochondrion]

266. Transport reaction
   l-alanine [cytosol] → l-alanine [mitochondrion]

267. Transport reaction
   l-cysteine [cytosol] → l-cysteine [mitochondrion]

268. Postulated transport reaction
   octadecenoyl-coa (n-c18:1coa) [cytosol] ⇌ octadecenoyl-coa (n-c18:1coa) [mitochondrion]

269. Transport of trans-vaccenate, mitochondrial
   trans-vaccenate [peroxisome] ⇌ trans-vaccenate [mitochondrion]

270. Transport of cervonic acid, mitochondrial
   cervonic acid, c22:6 n-3 [peroxisome] ⇌ cervonic acid, c22:6 n-3 [mitochondrion]

271. Transport of c8:1fatty acyl-carnitine, mitochondrial
   c8:1fatty acyl-carnitine, derived from c18:4 [peroxisome] ⇌ c8:1fatty acyl-carnitine, derived from c18:4 [mitochondrion]

272. Transport of 5beta-cholestan-3alpha,7alpha,12alpha,24(s)-tetrol, mitochondrial
   5beta-cholestan-3alpha,7alpha,12alpha,24(s)-tetrol [cytosol] ⇌ 5beta-cholestan-3alpha,7alpha,12alpha,24(s)-tetrol [mitochondrion]

273. Transport of 5beta-cholestane-3alpha,7alpha,24-triol, mitochondrial
   5beta-cholestane-3alpha,7alpha,24-triol [cytosol] ⇌ 5beta-cholestane-3alpha,7alpha,24-triol [mitochondrion]

274. Transport of tetrahca, mitochondrial
   tetrahca [cytosol] ⇌ tetrahca [mitochondrion]

275. Transport of 3,7,24thca, mitochondrial
   3,7,24thca [cytosol] ⇌ 3,7,24thca [mitochondrion]

276. HMR 8505
   (s)-lactaldehyde [cytosol] ⇌ (s)-lactaldehyde [mitochondrion]

277. HMR 8510
   (r)-s-lactoylglutathionate(1-) [cytosol] ⇌ (r)-s-lactoylglutathionate(1-) [mitochondrion]

278. HMR_8562
   indole 3 acetaldehyde c10h9no [cytosol] ⇌ indole 3 acetaldehyde c10h9no [mitochondrion]

279. Transport of Phosphatidyl Glycerol Phosphate, Mitochondrial
   phosphatidyl glycerol phosphate [mitochondrion] ⇌ phosphatidyl glycerol phosphate [cytosol]

280. arginine mitochondrial transport via ornithine carrier
   l-argininium(1+) [cytosol] + H+ [mitochondrion] ⇌ H+ [cytosol] + l-argininium(1+) [mitochondrion]
   Genes: Slc25a15

281. Mitochondrial Carrier (MC) TCDB:2.A.29.19.1
   H+ [cytosol] + l-argininium(1+) [mitochondrion] + l-lysinium(1+) [cytosol] → l-argininium(1+) [cytosol] + H+ [mitochondrion] + l-lysinium(1+) [mitochondrion]
   Genes: LOC100758204

282. Mitochondrial Carrier (MC) TCDB:2.A.29.19.1
   l-argininium(1+) [cytosol] + H+ [cytosol] + l-lysinium(1+) [mitochondrion] → H+ [mitochondrion] + l-argininium(1+) [mitochondrion] + l-lysinium(1+) [cytosol]
   Genes: LOC100758204

283. Mitochondrial Carrier (MC) TCDB:2.A.29.19.1
   H+ [cytosol] + l-argininium(1+) [mitochondrion] + ornithine [cytosol] → l-argininium(1+) [cytosol] + H+ [mitochondrion] + ornithine [mitochondrion]
   Genes: LOC100758204

284. Mitochondrial Carrier (MC) TCDB:2.A.29.19.1
   l-argininium(1+) [cytosol] + H+ [cytosol] + ornithine [mitochondrion] → H+ [mitochondrion] + l-argininium(1+) [mitochondrion] + ornithine [cytosol]
   Genes: LOC100758204

285. Mitochondrial Carrier (MC) TCDB:2.A.29.19.1
   H+ [cytosol] + l-argininium(1+) [mitochondrion] + l-histidine [cytosol] → l-argininium(1+) [cytosol] + H+ [mitochondrion] + l-histidine [mitochondrion]
   Genes: LOC100758204

286. Mitochondrial Carrier (MC) TCDB:2.A.29.19.1
   l-argininium(1+) [cytosol] + H+ [cytosol] + l-histidine [mitochondrion] → H+ [mitochondrion] + l-argininium(1+) [mitochondrion] + l-histidine [cytosol]
   Genes: LOC100758204

287. Mitochondrial Carrier (MC) TCDB:2.A.29.19.1
   l-citrulline [cytosol] + H+ [cytosol] + l-argininium(1+) [mitochondrion] → l-argininium(1+) [cytosol] + H+ [mitochondrion] + l-citrulline [mitochondrion]
   Genes: LOC100758204

288. Mitochondrial Carrier (MC) TCDB:2.A.29.19.1
   l-argininium(1+) [cytosol] + H+ [cytosol] + l-citrulline [mitochondrion] → l-citrulline [cytosol] + H+ [mitochondrion] + l-argininium(1+) [mitochondrion]
   Genes: LOC100758204

289. citrulline mitochondrial transport via proton antiport
   H+ [cytosol] + l-citrulline [mitochondrion] ⇌ l-citrulline [cytosol] + H+ [mitochondrion]
   Genes: Slc25a15

290. citrulline mitochondrial transport via proton antiport
   l-citrulline [mitochondrion] ⇌ l-citrulline [cytosol]
   Genes: Slc25a15

291. ornithine mitochondrial transport exchange with citrulline
   l-citrulline [cytosol] + H+ [cytosol] + ornithine [mitochondrion] ⇌ H+ [mitochondrion] + ornithine [cytosol] + l-citrulline [mitochondrion]
   Genes: Slc25a15 or LOC100758204

292. Citruline/ornithine carrier, mitochondrial
   l-citrulline [cytosol] + ornithine [mitochondrion] ⇌ ornithine [cytosol] + l-citrulline [mitochondrion]
   Genes: LOC100758204

293. Mitochondrial Carrier (MC) TCDB:2.A.29.19.1
   H+ [cytosol] + l-lysinium(1+) [cytosol] + l-citrulline [mitochondrion] → l-citrulline [cytosol] + H+ [mitochondrion] + l-lysinium(1+) [mitochondrion]
   Genes: LOC100758204

294. Mitochondrial Carrier (MC) TCDB:2.A.29.19.1
   l-citrulline [cytosol] + H+ [cytosol] + l-lysinium(1+) [mitochondrion] → H+ [mitochondrion] + l-lysinium(1+) [cytosol] + l-citrulline [mitochondrion]
   Genes: LOC100758204

295. Mitochondrial Carrier (Mc) Tcdb:2.A.29.19.1
   H+ [cytosol] + ornithine [cytosol] + l-citrulline [mitochondrion] → l-citrulline [cytosol] + H+ [mitochondrion] + ornithine [mitochondrion]
   Genes: LOC100758204

296. Mitochondrial Carrier (MC) TCDB:2.A.29.19.1
   l-citrulline [cytosol] + H+ [cytosol] + l-histidine [mitochondrion] → H+ [mitochondrion] + l-histidine [cytosol] + l-citrulline [mitochondrion]
   Genes: LOC100758204

297. Histidine mitochondrial Carrier (MC) TCDB:2.A.29.19.1
   H+ [cytosol] + l-histidine [cytosol] → H+ [mitochondrion] + l-histidine [mitochondrion]
   Genes: LOC100758204

298. Mitochondrial Carrier (MC) TCDB:2.A.29.19.1
   H+ [cytosol] + l-lysinium(1+) [cytosol] + l-histidine [mitochondrion] → H+ [mitochondrion] + l-histidine [cytosol] + l-lysinium(1+) [mitochondrion]
   Genes: LOC100758204

299. Mitochondrial Carrier (MC) TCDB:2.A.29.19.1
   H+ [cytosol] + l-histidine [cytosol] + l-lysinium(1+) [mitochondrion] → H+ [mitochondrion] + l-lysinium(1+) [cytosol] + l-histidine [mitochondrion]
   Genes: LOC100758204

300. Mitochondrial Carrier (MC) TCDB:2.A.29.19.1
   H+ [cytosol] + ornithine [cytosol] + l-histidine [mitochondrion] → H+ [mitochondrion] + l-histidine [cytosol] + ornithine [mitochondrion]
   Genes: LOC100758204

301. Mitochondrial Carrier (MC) TCDB:2.A.29.19.1
   H+ [cytosol] + l-histidine [cytosol] + ornithine [mitochondrion] → H+ [mitochondrion] + ornithine [cytosol] + l-histidine [mitochondrion]
   Genes: LOC100758204

302. Mitochondrial Carrier (MC) TCDB:2.A.29.19.1
   H+ [cytosol] + l-histidine [mitochondrion] → H+ [mitochondrion] + l-histidine [cytosol]
   Genes: LOC100758204

303. ornithine mitochondrial transport via proton antiport
   H+ [cytosol] + ornithine [mitochondrion] ⇌ H+ [mitochondrion] + ornithine [cytosol]
   Genes: Slc25a15

304. Mitochondrial Carrier (MC) TCDB:2.A.29.19.1
   H+ [cytosol] + ornithine [cytosol] + l-lysinium(1+) [mitochondrion] → H+ [mitochondrion] + l-lysinium(1+) [cytosol] + ornithine [mitochondrion]
   Genes: LOC100758204

305. Lysine mitochondrial transport via ornithine carrier
   H+ [mitochondrion] + l-lysinium(1+) [cytosol] ⇌ H+ [cytosol] + l-lysinium(1+) [mitochondrion]
   Genes: Slc25a15

306. Mitochondrial Carrier (MC) TCDB:2.A.29.19.1
   H+ [cytosol] + l-lysinium(1+) [cytosol] + ornithine [mitochondrion] → H+ [mitochondrion] + ornithine [cytosol] + l-lysinium(1+) [mitochondrion]
   Genes: LOC100758204

307. dADP transport via dCDP antiport
   dadp c10h12n5o9p2 [cytosol] + dcdp c9h12n3o10p2 [mitochondrion] ⇌ dadp c10h12n5o9p2 [mitochondrion] + dcdp c9h12n3o10p2 [cytosol]
   Genes: Slc25a19

308. dADP transport via dGDP antiport
   dadp c10h12n5o9p2 [cytosol] + dgdp c10h12n5o10p2 [mitochondrion] ⇌ dgdp c10h12n5o10p2 [cytosol] + dadp c10h12n5o9p2 [mitochondrion]
   Genes: Slc25a19

309. dUTP transport via dADP antiport
   dadp c10h12n5o9p2 [mitochondrion] + dutp c9h11n2o14p3 [cytosol] → dadp c10h12n5o9p2 [cytosol] + dutp c9h11n2o14p3 [mitochondrion]
   Genes: Slc25a19

310. dADP transport via ADP antiport
   adp c10h12n5o10p2 [mitochondrion] + dadp c10h12n5o9p2 [cytosol] → adp c10h12n5o10p2 [cytosol] + dadp c10h12n5o9p2 [mitochondrion]
   Genes: Slc25a19

311. dTTP transport via dADP antiport
   dadp c10h12n5o9p2 [mitochondrion] + dttp c10h13n2o14p3 [cytosol] → dadp c10h12n5o9p2 [cytosol] + dttp c10h13n2o14p3 [mitochondrion]
   Genes: Slc25a19

312. dADP transport via ATP antiport
   atp c10h12n5o13p3 [mitochondrion] + dadp c10h12n5o9p2 [cytosol] → atp c10h12n5o13p3 [cytosol] + dadp c10h12n5o9p2 [mitochondrion]
   Genes: Slc25a19

313. dCTP transport via dADP antiport
   dctp c9h12n3o13p3 [cytosol] + dadp c10h12n5o9p2 [mitochondrion] → dadp c10h12n5o9p2 [cytosol] + dctp c9h12n3o13p3 [mitochondrion]
   Genes: Slc25a19

314. dADP transport via dUDP antiport
   dadp c10h12n5o9p2 [cytosol] + dudp c9h11n2o11p2 [mitochondrion] ⇌ dadp c10h12n5o9p2 [mitochondrion] + dudp c9h11n2o11p2 [cytosol]
   Genes: Slc25a19

315. dGTP transport via dADP antiport
   dgtp c10h12n5o13p3 [cytosol] + dadp c10h12n5o9p2 [mitochondrion] → dadp c10h12n5o9p2 [cytosol] + dgtp c10h12n5o13p3 [mitochondrion]
   Genes: Slc25a19

316. dADP transport via dTDP antiport
   dadp c10h12n5o9p2 [cytosol] + dtdp c10h13n2o11p2 [mitochondrion] ⇌ dadp c10h12n5o9p2 [mitochondrion] + dtdp c10h13n2o11p2 [cytosol]
   Genes: Slc25a19

317. dATP transport via dADP antiport
   datp c10h12n5o12p3 [cytosol] + dadp c10h12n5o9p2 [mitochondrion] → dadp c10h12n5o9p2 [cytosol] + datp c10h12n5o12p3 [mitochondrion]
   Genes: Slc25a19

318. dUDP transport via dTDP antiport
   dtdp c10h13n2o11p2 [mitochondrion] + dudp c9h11n2o11p2 [cytosol] ⇌ dtdp c10h13n2o11p2 [cytosol] + dudp c9h11n2o11p2 [mitochondrion]
   Genes: Slc25a19

319. dTDP transport via ATP antiport
   atp c10h12n5o13p3 [mitochondrion] + dtdp c10h13n2o11p2 [cytosol] → atp c10h12n5o13p3 [cytosol] + dtdp c10h13n2o11p2 [mitochondrion]
   Genes: Slc25a19

320. dTDP transport via dGTP antiport
   dgdp c10h12n5o10p2 [mitochondrion] + dtdp c10h13n2o11p2 [cytosol] ⇌ dgdp c10h12n5o10p2 [cytosol] + dtdp c10h13n2o11p2 [mitochondrion]
   Genes: Slc25a19

321. dUDP transport via dGDP antiport
   dgdp c10h12n5o10p2 [mitochondrion] + dudp c9h11n2o11p2 [cytosol] ⇌ dgdp c10h12n5o10p2 [cytosol] + dudp c9h11n2o11p2 [mitochondrion]
   Genes: Slc25a19

322. dCDP transport via dGDP antiport
   dcdp c9h12n3o10p2 [cytosol] + dgdp c10h12n5o10p2 [mitochondrion] ⇌ dgdp c10h12n5o10p2 [cytosol] + dcdp c9h12n3o10p2 [mitochondrion]
   Genes: Slc25a19

323. dUDP transport via dCDP antiport
   dcdp c9h12n3o10p2 [mitochondrion] + dudp c9h11n2o11p2 [cytosol] ⇌ dcdp c9h12n3o10p2 [cytosol] + dudp c9h11n2o11p2 [mitochondrion]
   Genes: Slc25a19

324. dTDP transport via dCDP antiport
   dcdp c9h12n3o10p2 [mitochondrion] + dtdp c10h13n2o11p2 [cytosol] ⇌ dcdp c9h12n3o10p2 [cytosol] + dtdp c10h13n2o11p2 [mitochondrion]
   Genes: Slc25a19

325. dCDP transport via ADP antiport
   adp c10h12n5o10p2 [mitochondrion] + dcdp c9h12n3o10p2 [cytosol] → adp c10h12n5o10p2 [cytosol] + dcdp c9h12n3o10p2 [mitochondrion]
   Genes: Slc25a19

326. dATP transport via dCDP antiport
   datp c10h12n5o12p3 [cytosol] + dcdp c9h12n3o10p2 [mitochondrion] → datp c10h12n5o12p3 [mitochondrion] + dcdp c9h12n3o10p2 [cytosol]
   Genes: Slc25a19

327. dCDP transport via ATP antiport
   atp c10h12n5o13p3 [mitochondrion] + dcdp c9h12n3o10p2 [cytosol] → atp c10h12n5o13p3 [cytosol] + dcdp c9h12n3o10p2 [mitochondrion]
   Genes: Slc25a19

328. dUTP transport via dCDP antiport
   dcdp c9h12n3o10p2 [mitochondrion] + dutp c9h11n2o14p3 [cytosol] → dcdp c9h12n3o10p2 [cytosol] + dutp c9h11n2o14p3 [mitochondrion]
   Genes: Slc25a19

329. dTTP transport via dCDP antiport
   dcdp c9h12n3o10p2 [mitochondrion] + dttp c10h13n2o14p3 [cytosol] → dcdp c9h12n3o10p2 [cytosol] + dttp c10h13n2o14p3 [mitochondrion]
   Genes: Slc25a19

330. dCTP transport via dCDP antiport
   dctp c9h12n3o13p3 [cytosol] + dcdp c9h12n3o10p2 [mitochondrion] → dctp c9h12n3o13p3 [mitochondrion] + dcdp c9h12n3o10p2 [cytosol]
   Genes: Slc25a19

331. dGTP transport via dCDP antiport
   dgtp c10h12n5o13p3 [cytosol] + dcdp c9h12n3o10p2 [mitochondrion] → dgtp c10h12n5o13p3 [mitochondrion] + dcdp c9h12n3o10p2 [cytosol]
   Genes: Slc25a19

332. dUTP transport via dTDP antiport
   dtdp c10h13n2o11p2 [mitochondrion] + dutp c9h11n2o14p3 [cytosol] → dtdp c10h13n2o11p2 [cytosol] + dutp c9h11n2o14p3 [mitochondrion]
   Genes: Slc25a19

333. dTDP transport via ADP antiport
   adp c10h12n5o10p2 [mitochondrion] + dtdp c10h13n2o11p2 [cytosol] → adp c10h12n5o10p2 [cytosol] + dtdp c10h13n2o11p2 [mitochondrion]
   Genes: Slc25a19

334. dTTP transport via dTDP antiport
   dtdp c10h13n2o11p2 [mitochondrion] + dttp c10h13n2o14p3 [cytosol] → dtdp c10h13n2o11p2 [cytosol] + dttp c10h13n2o14p3 [mitochondrion]
   Genes: Slc25a19

335. dATP transport via dTDP antiport
   datp c10h12n5o12p3 [cytosol] + dtdp c10h13n2o11p2 [mitochondrion] → datp c10h12n5o12p3 [mitochondrion] + dtdp c10h13n2o11p2 [cytosol]
   Genes: Slc25a19

336. dGTP transport via dTDP antiport
   dgtp c10h12n5o13p3 [cytosol] + dtdp c10h13n2o11p2 [mitochondrion] → dgtp c10h12n5o13p3 [mitochondrion] + dtdp c10h13n2o11p2 [cytosol]
   Genes: Slc25a19

337. dUTP transport via dUDP antiport
   dudp c9h11n2o11p2 [mitochondrion] + dutp c9h11n2o14p3 [cytosol] → dudp c9h11n2o11p2 [cytosol] + dutp c9h11n2o14p3 [mitochondrion]
   Genes: Slc25a19

338. dUDP transport via ADP antiport
   adp c10h12n5o10p2 [mitochondrion] + dudp c9h11n2o11p2 [cytosol] → adp c10h12n5o10p2 [cytosol] + dudp c9h11n2o11p2 [mitochondrion]
   Genes: Slc25a19

339. dTTP transport via dUDP antiport
   dudp c9h11n2o11p2 [mitochondrion] + dttp c10h13n2o14p3 [cytosol] → dudp c9h11n2o11p2 [cytosol] + dttp c10h13n2o14p3 [mitochondrion]
   Genes: Slc25a19

340. dUDP transport via ATP antiport
   atp c10h12n5o13p3 [mitochondrion] + dudp c9h11n2o11p2 [cytosol] → atp c10h12n5o13p3 [cytosol] + dudp c9h11n2o11p2 [mitochondrion]
   Genes: Slc25a19

341. dATP transport via dUDP antiport
   datp c10h12n5o12p3 [cytosol] + dudp c9h11n2o11p2 [mitochondrion] → datp c10h12n5o12p3 [mitochondrion] + dudp c9h11n2o11p2 [cytosol]
   Genes: Slc25a19

342. dCTP transport via dUDP antiport
   dctp c9h12n3o13p3 [cytosol] + dudp c9h11n2o11p2 [mitochondrion] → dctp c9h12n3o13p3 [mitochondrion] + dudp c9h11n2o11p2 [cytosol]
   Genes: Slc25a19

343. dGTP transport via dUDP antiport
   dgtp c10h12n5o13p3 [cytosol] + dudp c9h11n2o11p2 [mitochondrion] → dgtp c10h12n5o13p3 [mitochondrion] + dudp c9h11n2o11p2 [cytosol]
   Genes: Slc25a19

344. dGDP transport via ATP antiport
   atp c10h12n5o13p3 [mitochondrion] + dgdp c10h12n5o10p2 [cytosol] → atp c10h12n5o13p3 [cytosol] + dgdp c10h12n5o10p2 [mitochondrion]
   Genes: Slc25a19

345. dUTP transport via dGDP antiport
   dgdp c10h12n5o10p2 [mitochondrion] + dutp c9h11n2o14p3 [cytosol] → dgdp c10h12n5o10p2 [cytosol] + dutp c9h11n2o14p3 [mitochondrion]
   Genes: Slc25a19

346. Mitochondrial Carrier (MC) TCDB:2.A.29.16.1
   adp c10h12n5o10p2 [mitochondrion] + dgdp c10h12n5o10p2 [cytosol] → adp c10h12n5o10p2 [cytosol] + dgdp c10h12n5o10p2 [mitochondrion]
   Genes: Slc25a19

347. dTTP transport via dGDP antiport
   dgdp c10h12n5o10p2 [mitochondrion] + dttp c10h13n2o14p3 [cytosol] → dgdp c10h12n5o10p2 [cytosol] + dttp c10h13n2o14p3 [mitochondrion]
   Genes: Slc25a19

348. dCTP transport via dGDP antiport
   dctp c9h12n3o13p3 [cytosol] + dgdp c10h12n5o10p2 [mitochondrion] → dgdp c10h12n5o10p2 [cytosol] + dctp c9h12n3o13p3 [mitochondrion]
   Genes: Slc25a19

349. dGTP transport via dGDP antiport
   dgtp c10h12n5o13p3 [cytosol] + dgdp c10h12n5o10p2 [mitochondrion] → dgdp c10h12n5o10p2 [cytosol] + dgtp c10h12n5o13p3 [mitochondrion]
   Genes: Slc25a19

350. dATP transport via dGDP antiport
   datp c10h12n5o12p3 [cytosol] + dgdp c10h12n5o10p2 [mitochondrion] → dgdp c10h12n5o10p2 [cytosol] + datp c10h12n5o12p3 [mitochondrion]
   Genes: Slc25a19

351. HMR_2116
   H+ [cytosol] + calciol; (+)-vitamin d3 [cytosol] ⇌ H+ [mitochondrion] + calciol; (+)-vitamin d3 [mitochondrion]
   Genes: Fosl1

352. Vitamin D3 transport from mitochondria
   calciol; (+)-vitamin d3 [mitochondrion] ⇌ calciol; (+)-vitamin d3 [cytosol]
   Genes: Fosl1

353. magnesium efflux, sodium dependent, mitochondria
   sodium [cytosol] + magnesium [mitochondrion] → sodium (1+) [mitochondrion] + magnesium [cytosol]
   Genes: Slc41a3

354. magnesium transport (uniport), mitochondria
   magnesium [cytosol] → magnesium [mitochondrion]
   Genes: Mrs2

355. TCDB:2.A.1.13.5 TCDB:2.A.1.13.1
   H+ [cytosol] + 2-oxobutanoate [cytosol] → H+ [mitochondrion] + 2-oxobutanoate [mitochondrion]
   Genes: Slc16a7 or Slc16a1

356. TCDB:2.A.1.13.5 TCDB:2.A.1.13.1
   H+ [cytosol] + 2-oxobutanoate [mitochondrion] → H+ [mitochondrion] + 2-oxobutanoate [cytosol]
   Genes: Slc16a7 or Slc16a1

357. Transport reaction
   H+ [cytosol] + l-phenylalanine [cytosol] → H+ [mitochondrion] + l-phenylalanine [mitochondrion]

358. Transport reaction
   H+ [cytosol] + l-phenylalanine [mitochondrion] → H+ [mitochondrion] + l-phenylalanine [cytosol]

Subsystem: TRANSPORT, MITOCHONDRIAL